Pathway: Fatty acid metabolism - Allobosea sp. 685
KEGG pathway bose01212
Organism: Allobosea sp. 685 (Prokaryotes > Bacteria > Alphaproteobacteria > Allobosea)
Derived from the reference map by orthology, which does not show that the pathway is active here.
Only part of this genome's gene assignments is listed here.
Class: Pathway map

Fatty acid biosynthesis, elongation (module M00083, complete in this genome)
1) Acetyl-[acyl-carrier protein] + Malonyl-[acyl-carrier protein] => Acetoacetyl-[acp]. Acetyl-[acyl-carrier protein] + Malonyl-[acyl-carrier protein] <=> Acetoacetyl-[acp] + CO2 + Acyl-carrier protein (R04355, EC 2.3.1.41). Catalysed by 3-oxoacyl-[acyl-carrier-protein] synthase I: fabB (RMR04_27355).
2) Acetoacetyl-[acp] => (3R)-3-Hydroxybutanoyl-[acyl-carrier protein]. (3R)-3-Hydroxybutanoyl-[acyl-carrier protein] + NADP+ <=> Acetoacetyl-[acp] + NADPH + H+ (R04533, EC 1.1.1.100). Catalysed by 3-oxoacyl-[acyl-carrier protein] reductase: RMR04_04430.
3) (3R)-3-Hydroxybutanoyl-[acyl-carrier protein] => But-2-enoyl-[acyl-carrier protein]. (3R)-3-Hydroxybutanoyl-[acyl-carrier protein] <=> But-2-enoyl-[acyl-carrier protein] + H2O (R04428, EC 4.2.1.59). Catalysed by 3-hydroxyacyl-[acyl-carrier protein] dehydratase / trans-2-decenoyl-[acyl-carrier protein] isomerase: fabA (RMR04_27360).
4) But-2-enoyl-[acyl-carrier protein] => Butyryl-[acp]. Butyryl-[acp] + NAD+ <=> But-2-enoyl-[acyl-carrier protein] + NADH + H+ (R04429, EC 1.3.1.9). Catalysed by enoyl-[acyl-carrier protein] reductase I: fabI (RMR04_06530), fabI (RMR04_27335). Alternatively: Butyryl-[acp] + NADP+ <=> But-2-enoyl-[acyl-carrier protein] + NADPH + H+ (R04430, EC 1.3.1.10). Catalysed by enoyl-[acyl-carrier protein] reductase I: fabI.
5) Butyryl-[acp] + Malonyl-[acyl-carrier protein] => 3-Oxohexanoyl-[acp]. Butyryl-[acp] + Malonyl-[acyl-carrier protein] <=> 3-Oxohexanoyl-[acp] + CO2 + Acyl-carrier protein (R04952, EC 2.3.1.41). Catalysed by 3-oxoacyl-[acyl-carrier-protein] synthase I: fabB.
6) 3-Oxohexanoyl-[acp] => (3R)-3-Hydroxyhexanoyl-[acyl-carrier protein]. (3R)-3-Hydroxyhexanoyl-[acyl-carrier protein] + NADP+ <=> 3-Oxohexanoyl-[acp] + NADPH + H+ (R04953, EC 1.1.1.100). Catalysed by 3-oxoacyl-[acyl-carrier protein] reductase: RMR04_04430.
7) (3R)-3-Hydroxyhexanoyl-[acyl-carrier protein] => trans-Hex-2-enoyl-[acp]. (3R)-3-Hydroxyhexanoyl-[acyl-carrier protein] <=> trans-Hex-2-enoyl-[acp] + H2O (R04954, EC 4.2.1.59). Catalysed by 3-hydroxyacyl-[acyl-carrier protein] dehydratase / trans-2-decenoyl-[acyl-carrier protein] isomerase: fabA.
8) trans-Hex-2-enoyl-[acp] => Hexanoyl-[acp]. Hexanoyl-[acp] + NAD+ <=> trans-Hex-2-enoyl-[acp] + NADH + H+ (R04955, EC 1.3.1.9). Catalysed by enoyl-[acyl-carrier protein] reductase I: fabI. Alternatively: Hexanoyl-[acp] + NADP+ <=> trans-Hex-2-enoyl-[acp] + NADPH + H+ (R04956, EC 1.3.1.10). Catalysed by enoyl-[acyl-carrier protein] reductase I: fabI.
9) Hexanoyl-[acp] + Malonyl-[acyl-carrier protein] => 3-Oxooctanoyl-[acp]. Hexanoyl-[acp] + Malonyl-[acyl-carrier protein] <=> 3-Oxooctanoyl-[acp] + CO2 + Acyl-carrier protein (R04957, EC 2.3.1.41). Catalysed by 3-oxoacyl-[acyl-carrier-protein] synthase I: fabB.
10) 3-Oxooctanoyl-[acp] => (3R)-3-Hydroxyoctanoyl-[acyl-carrier protein]. (3R)-3-Hydroxyoctanoyl-[acyl-carrier protein] + NADP+ <=> 3-Oxooctanoyl-[acp] + NADPH + H+ (R04536, EC 1.1.1.100). Catalysed by 3-oxoacyl-[acyl-carrier protein] reductase: RMR04_04430.
11) (3R)-3-Hydroxyoctanoyl-[acyl-carrier protein] => trans-Oct-2-enoyl-[acp]. (3R)-3-Hydroxyoctanoyl-[acyl-carrier protein] <=> trans-Oct-2-enoyl-[acp] + H2O (R04537, EC 4.2.1.59). Catalysed by 3-hydroxyacyl-[acyl-carrier protein] dehydratase / trans-2-decenoyl-[acyl-carrier protein] isomerase: fabA.
12) trans-Oct-2-enoyl-[acp] => Octanoyl-[acp]. Octanoyl-[acp] + NAD+ <=> trans-Oct-2-enoyl-[acp] + NADH + H+ (R04958, EC 1.3.1.9). Catalysed by enoyl-[acyl-carrier protein] reductase I: fabI. Alternatively: Octanoyl-[acp] + NADP+ <=> trans-Oct-2-enoyl-[acp] + NADPH + H+ (R04959, EC 1.3.1.10). Catalysed by enoyl-[acyl-carrier protein] reductase I: fabI.
13) Octanoyl-[acp] + Malonyl-[acyl-carrier protein] => 3-Oxodecanoyl-[acp]. Octanoyl-[acp] + Malonyl-[acyl-carrier protein] <=> 3-Oxodecanoyl-[acp] + CO2 + Acyl-carrier protein (R04960, EC 2.3.1.41). Catalysed by 3-oxoacyl-[acyl-carrier-protein] synthase I: fabB.
14) 3-Oxodecanoyl-[acp] => (3R)-3-Hydroxydecanoyl-[acyl-carrier protein]. (3R)-3-Hydroxydecanoyl-[acyl-carrier protein] + NADP+ <=> 3-Oxodecanoyl-[acp] + NADPH (R04534, EC 1.1.1.100). Catalysed by 3-oxoacyl-[acyl-carrier protein] reductase: RMR04_04430.
15) (3R)-3-Hydroxydecanoyl-[acyl-carrier protein] => trans-Dec-2-enoyl-[acp]. (3R)-3-Hydroxydecanoyl-[acyl-carrier protein] <=> trans-Dec-2-enoyl-[acp] + H2O (R04535, EC 4.2.1.59). Catalysed by 3-hydroxyacyl-[acyl-carrier protein] dehydratase / trans-2-decenoyl-[acyl-carrier protein] isomerase: fabA.
16) trans-Dec-2-enoyl-[acp] => Decanoyl-[acp]. Decanoyl-[acp] + NAD+ <=> trans-Dec-2-enoyl-[acp] + NADH + H+ (R04961, EC 1.3.1.9). Catalysed by enoyl-[acyl-carrier protein] reductase I: fabI. Alternatively: Decanoyl-[acp] + NADP+ <=> trans-Dec-2-enoyl-[acp] + NADPH + H+ (R04962, EC 1.3.1.10). Catalysed by enoyl-[acyl-carrier protein] reductase I: fabI.
17) Decanoyl-[acp] + Malonyl-[acyl-carrier protein] => 3-Oxododecanoyl-[acp]. Decanoyl-[acp] + Malonyl-[acyl-carrier protein] <=> 3-Oxododecanoyl-[acp] + CO2 + Acyl-carrier protein (R04963, EC 2.3.1.41). Catalysed by 3-oxoacyl-[acyl-carrier-protein] synthase I: fabB.
18) 3-Oxododecanoyl-[acp] => (3R)-3-Hydroxydodecanoyl-[acyl-carrier protein]. (3R)-3-Hydroxydodecanoyl-[acyl-carrier protein] + NADP+ <=> 3-Oxododecanoyl-[acp] + NADPH + H+ (R04964, EC 1.1.1.100). Catalysed by 3-oxoacyl-[acyl-carrier protein] reductase: RMR04_04430.
19) (3R)-3-Hydroxydodecanoyl-[acyl-carrier protein] => trans-Dodec-2-enoyl-[acp]. (3R)-3-Hydroxydodecanoyl-[acyl-carrier protein] <=> trans-Dodec-2-enoyl-[acp] + H2O (R04965, EC 4.2.1.59). Catalysed by 3-hydroxyacyl-[acyl-carrier protein] dehydratase / trans-2-decenoyl-[acyl-carrier protein] isomerase: fabA.
20) trans-Dodec-2-enoyl-[acp] => Dodecanoyl-[acyl-carrier protein]. Dodecanoyl-[acyl-carrier protein] + NAD+ <=> trans-Dodec-2-enoyl-[acp] + NADH + H+ (R04724, EC 1.3.1.9). Catalysed by enoyl-[acyl-carrier protein] reductase I: fabI. Alternatively: Dodecanoyl-[acyl-carrier protein] + NADP+ <=> trans-Dodec-2-enoyl-[acp] + NADPH + H+ (R04725, EC 1.3.1.10). Catalysed by enoyl-[acyl-carrier protein] reductase I: fabI.
21) Dodecanoyl-[acyl-carrier protein] + Malonyl-[acyl-carrier protein] => 3-Oxotetradecanoyl-[acp]. Dodecanoyl-[acyl-carrier protein] + Malonyl-[acyl-carrier protein] <=> 3-Oxotetradecanoyl-[acp] + CO2 + Acyl-carrier protein (R04726, EC 2.3.1.41). Catalysed by 3-oxoacyl-[acyl-carrier-protein] synthase I: fabB.
22) 3-Oxotetradecanoyl-[acp] => (3R)-3-Hydroxytetradecanoyl-[acyl-carrier protein]. (3R)-3-Hydroxytetradecanoyl-[acyl-carrier protein] + NADP+ <=> 3-Oxotetradecanoyl-[acp] + NADPH + H+ (R04566, EC 1.1.1.100). Catalysed by 3-oxoacyl-[acyl-carrier protein] reductase: RMR04_04430.
23) (3R)-3-Hydroxytetradecanoyl-[acyl-carrier protein] => trans-Tetradec-2-enoyl-[acp]. (3R)-3-Hydroxytetradecanoyl-[acyl-carrier protein] <=> trans-Tetradec-2-enoyl-[acp] + H2O (R04568, EC 4.2.1.59). Catalysed by 3-hydroxyacyl-[acyl-carrier protein] dehydratase / trans-2-decenoyl-[acyl-carrier protein] isomerase: fabA.
24) trans-Tetradec-2-enoyl-[acp] => Tetradecanoyl-[acp]. Tetradecanoyl-[acp] + NAD+ <=> trans-Tetradec-2-enoyl-[acp] + NADH + H+ (R04966, EC 1.3.1.9). Catalysed by enoyl-[acyl-carrier protein] reductase I: fabI. Alternatively: Tetradecanoyl-[acp] + NADP+ <=> trans-Tetradec-2-enoyl-[acp] + NADPH + H+ (R04967, EC 1.3.1.10). Catalysed by enoyl-[acyl-carrier protein] reductase I: fabI.
25) Tetradecanoyl-[acp] + Malonyl-[acyl-carrier protein] => 3-Oxohexadecanoyl-[acp]. Tetradecanoyl-[acp] + Malonyl-[acyl-carrier protein] <=> 3-Oxohexadecanoyl-[acp] + CO2 + Acyl-carrier protein (R04968, EC 2.3.1.41). Catalysed by 3-oxoacyl-[acyl-carrier-protein] synthase I: fabB.
26) 3-Oxohexadecanoyl-[acp] => (3R)-3-Hydroxypalmitoyl-[acyl-carrier protein]. (3R)-3-Hydroxypalmitoyl-[acyl-carrier protein] + NADP+ <=> 3-Oxohexadecanoyl-[acp] + NADPH + H+ (R04543, EC 1.1.1.100). Catalysed by 3-oxoacyl-[acyl-carrier protein] reductase: RMR04_04430.
27) (3R)-3-Hydroxypalmitoyl-[acyl-carrier protein] => trans-Hexadec-2-enoyl-[acp]. (3R)-3-Hydroxypalmitoyl-[acyl-carrier protein] <=> trans-Hexadec-2-enoyl-[acp] + H2O (R04544, EC 4.2.1.59). Catalysed by 3-hydroxyacyl-[acyl-carrier protein] dehydratase / trans-2-decenoyl-[acyl-carrier protein] isomerase: fabA.
28) trans-Hexadec-2-enoyl-[acp] => Hexadecanoyl-[acp]. Hexadecanoyl-[acp] + NAD+ <=> trans-Hexadec-2-enoyl-[acp] + NADH + H+ (R04969, EC 1.3.1.9). Catalysed by enoyl-[acyl-carrier protein] reductase I: fabI. Alternatively: Hexadecanoyl-[acp] + NADP+ <=> trans-Hexadec-2-enoyl-[acp] + NADPH + H+ (R04970, EC 1.3.1.10). Catalysed by enoyl-[acyl-carrier protein] reductase I: fabI.

beta-Oxidation (module M00087, complete in this genome)
1) Palmitoyl-CoA => trans-Hexadec-2-enoyl-CoA. Palmitoyl-CoA + FAD <=> trans-Hexadec-2-enoyl-CoA + FADH2 (R01279, EC 1.3.8.7). Catalysed by acyl-CoA dehydrogenase: RMR04_17885.
2) trans-Hexadec-2-enoyl-CoA <=> (S)-3-Hydroxyhexadecanoyl-CoA. Reaction R04738.
3) (S)-3-Hydroxyhexadecanoyl-CoA <=> 3-Oxopalmitoyl-CoA. Reaction R04737.
4) 3-Oxopalmitoyl-CoA <=> Tetradecanoyl-CoA + Acetyl-CoA. Tetradecanoyl-CoA + Acetyl-CoA <=> CoA + 3-Oxopalmitoyl-CoA (R03991, EC 2.3.1.16). Catalysed by acetyl-CoA acyltransferase: RMR04_05120.
5) Tetradecanoyl-CoA => trans-Tetradec-2-enoyl-CoA. Tetradecanoyl-CoA + FAD <=> trans-Tetradec-2-enoyl-CoA + FADH2 (R03990, EC 1.3.8.7). Catalysed by acyl-CoA dehydrogenase: RMR04_17885.
6) trans-Tetradec-2-enoyl-CoA <=> (S)-3-Hydroxytetradecanoyl-CoA. Reaction R04740.
7) (S)-3-Hydroxytetradecanoyl-CoA <=> 3-Oxotetradecanoyl-CoA. Reaction R04739.
8) 3-Oxotetradecanoyl-CoA <=> Lauroyl-CoA + Acetyl-CoA. Lauroyl-CoA + Acetyl-CoA <=> CoA + 3-Oxotetradecanoyl-CoA (R03858, EC 2.3.1.16). Catalysed by acetyl-CoA acyltransferase: RMR04_05120.
9) Lauroyl-CoA => 2-trans-Dodecenoyl-CoA. Lauroyl-CoA + FAD <=> 2-trans-Dodecenoyl-CoA + FADH2 (R03857, EC 1.3.8.7). Catalysed by acyl-CoA dehydrogenase: RMR04_17885.
10) 2-trans-Dodecenoyl-CoA <=> (S)-3-Hydroxydodecanoyl-CoA. Reaction R04170.
11) (S)-3-Hydroxydodecanoyl-CoA <=> 3-Oxododecanoyl-CoA. Reaction R04741.
12) 3-Oxododecanoyl-CoA <=> Decanoyl-CoA + Acetyl-CoA. Decanoyl-CoA + Acetyl-CoA <=> CoA + 3-Oxododecanoyl-CoA (R04742, EC 2.3.1.16). Catalysed by acetyl-CoA acyltransferase: RMR04_05120.
13) Decanoyl-CoA => trans-Dec-2-enoyl-CoA. Decanoyl-CoA + FAD <=> trans-Dec-2-enoyl-CoA + FADH2 (R04754, EC 1.3.8.7). Catalysed by acyl-CoA dehydrogenase: RMR04_17885.
14) trans-Dec-2-enoyl-CoA <=> (S)-Hydroxydecanoyl-CoA. Reaction R04744.
15) (S)-Hydroxydecanoyl-CoA <=> 3-Oxodecanoyl-CoA. Reaction R04743.
16) 3-Oxodecanoyl-CoA <=> Octanoyl-CoA + Acetyl-CoA. Octanoyl-CoA + Acetyl-CoA <=> CoA + 3-Oxodecanoyl-CoA (R03778, EC 2.3.1.16). Catalysed by acetyl-CoA acyltransferase: RMR04_05120.
17) Octanoyl-CoA => trans-Oct-2-enoyl-CoA. Octanoyl-CoA + FAD <=> trans-Oct-2-enoyl-CoA + FADH2 (R03777, EC 1.3.8.7). Catalysed by acyl-CoA dehydrogenase: RMR04_17885.
18) trans-Oct-2-enoyl-CoA <=> (S)-3-Hydroxyoctanoyl-CoA. Reaction R04746.
19) (S)-3-Hydroxyoctanoyl-CoA <=> 3-Oxooctanoyl-CoA. Reaction R04745.
20) 3-Oxooctanoyl-CoA <=> Hexanoyl-CoA + Acetyl-CoA. Hexanoyl-CoA + Acetyl-CoA <=> CoA + 3-Oxooctanoyl-CoA (R04747, EC 2.3.1.16). Catalysed by acetyl-CoA acyltransferase: RMR04_05120.
21) Hexanoyl-CoA => trans-Hex-2-enoyl-CoA. Hexanoyl-CoA + FAD <=> trans-Hex-2-enoyl-CoA + FADH2 (R04751, EC 1.3.8.7). Catalysed by acyl-CoA dehydrogenase: RMR04_17885.
22) trans-Hex-2-enoyl-CoA <=> (S)-Hydroxyhexanoyl-CoA. Reaction R04749.
23) (S)-Hydroxyhexanoyl-CoA <=> 3-Oxohexanoyl-CoA. Reaction R04748.
24) 3-Oxohexanoyl-CoA <=> Butanoyl-CoA + Acetyl-CoA. Acetyl-CoA + Butanoyl-CoA <=> CoA + 3-Oxohexanoyl-CoA (R01177, EC 2.3.1.16). Catalysed by acetyl-CoA acyltransferase: RMR04_05120.
25) Butanoyl-CoA <=> Crotonoyl-CoA. Butanoyl-CoA + FAD <=> FADH2 + Crotonoyl-CoA (R01175, EC 1.3.8.7). Catalysed by acyl-CoA dehydrogenase: RMR04_17885.
26) Crotonoyl-CoA <=> (S)-3-Hydroxybutanoyl-CoA. Reaction R03026.
27) (S)-3-Hydroxybutanoyl-CoA <=> Acetoacetyl-CoA. Reaction R01975.
28) Acetoacetyl-CoA <=> Acetyl-CoA. 2 Acetyl-CoA <=> CoA + Acetoacetyl-CoA (R00238, EC 2.3.1.16). Catalysed by acetyl-CoA acyltransferase: RMR04_05120.

Further reactions
- Acetyl-CoA => Malonyl-CoA. ATP + Acetyl-CoA + HCO3- <=> ADP + Orthophosphate + Malonyl-CoA (R00742, EC 6.4.1.2). Catalysed by acetyl-CoA carboxylase, biotin carboxylase subunit: accC (RMR04_14890), accC (RMR04_15320); acetyl-CoA carboxylase carboxyl transferase subunit beta: accD (RMR04_29410); acetyl-CoA carboxylase biotin carboxyl carrier protein: accB (RMR04_14885), accB (RMR04_15325).
- Malonyl-CoA => Malonyl-[acyl-carrier protein]. Malonyl-CoA + Acyl-carrier protein <=> CoA + Malonyl-[acyl-carrier protein] (R01626, EC 2.3.1.39). Catalysed by [acyl-carrier-protein] S-malonyltransferase: fabD (RMR04_13620).
- Hexadecanoyl-[acp] => 3-Oxostearoyl-[acp]. Hexadecanoyl-[acp] + Malonyl-[acyl-carrier protein] <=> 3-Oxostearoyl-[acp] + Acyl-carrier protein + CO2 (R07762, EC 2.3.1.41). Catalysed by 3-oxoacyl-[acyl-carrier-protein] synthase I: fabB.
- 3-Oxostearoyl-[acp] => (3R)-3-Hydroxyoctadecanoyl-[acyl-carrier protein]. 3-Oxostearoyl-[acp] + NADPH + H+ <=> (3R)-3-Hydroxyoctadecanoyl-[acyl-carrier protein] + NADP+ (R07763, EC 1.1.1.100). Catalysed by 3-oxoacyl-[acyl-carrier protein] reductase: RMR04_04430.
- (2E)-Octadecenoyl-[acp] => Octadecanoyl-[acyl-carrier protein]. (2E)-Octadecenoyl-[acp] + NADH + H+ <=> Octadecanoyl-[acyl-carrier protein] + NAD+ (R07765, EC 1.3.1.9). Catalysed by enoyl-[acyl-carrier protein] reductase I: fabI.

Modules complete in this genome
- Fatty acid biosynthesis, elongation (M00083)
- beta-Oxidation (M00087)
